Valine, leucine and isoleucine degradation in an organism or community that the file does not name
Subsystem of TBE6-bin-05_model_KBase_model (celawson87/reverseEcology), a genome-scale metabolic model of an organism or community that the file does not name. It holds 7 reactions and 3 genes.
The model file names no subsystems; reactions are grouped by the subsystem or pathway that their identifiers have in BiGG, VMH, KEGG or MetaCyc, so a group may be only a fragment of its pathway.

reaction | equation | compartment | EC | gene rule | PMID
rxn01925_c0: 2 methylpropanoyl CoA enzyme N6 dihydrolipoyllysine S 2 methylpropanoyltransferase | Dihydrolipoamide + Isobutyryl-CoA ⇌ CoA + S-(2-Methylpropionyl)-dihydrolipoamide | cytosol_0 | 2.3.1.168 | TBE6-bin-05.genome.CDS.2899 | -
rxn01575_c0: L-Isoleucine:2-oxoglutarate aminotransferase | 2-Oxoglutarate + L-Isoleucine ⇌ L-Glutamate + 3MOP | cytosol_0 | 2.6.1.42 | TBE6-bin-05.genome.CDS.2535 | -
rxn00903_c0: L-Valine:2-oxoglutarate aminotransferase | 2-Oxoglutarate + L-Valine ⇌ L-Glutamate + 3-Methyl-2-oxobutanoate | cytosol_0 | 2.6.1.42, 2.6.1.6 | TBE6-bin-05.genome.CDS.2535 | -
rxn00806_c0: L-Leucine:2-oxoglutarate aminotransferase | 2-Oxoglutarate + L-Leucine ⇌ L-Glutamate + 4MOP | cytosol_0 | 2.6.1.42, 2.6.1.6, 2.6.1.67 | TBE6-bin-05.genome.CDS.2535 | -
rxn06586_c0: 3 methylbutanoyl CoA enzyme N6 dihydrolipoyllysine S 3 methylbutanoyltransferase | Dihydrolipoamide + Isovaleryl-CoA ⇌ CoA + S-(3-Methylbutanoyl)-dihydrolipoamide-E | cytosol_0 | 2.3.1.168 | TBE6-bin-05.genome.CDS.2899 | -
rxn00807_c0: (2S)-alpha-Leucine 2,3-aminomutase | L-Leucine ⇌ L-beta-Leucine | cytosol_0 | 5.4.3.7 | TBE6-bin-05.genome.CDS.2353 | -
rxn06335_c0: S 2 methylbutanoyl CoA enzyme N6 dihydrolipoyllysine S 2 methylbutanoyltransferase | Dihydrolipoamide + 2-Methylbutyryl-CoA ⇌ CoA + S-(2-Methylbutanoyl)-dihydrolipoamide-E | cytosol_0 | 2.3.1.168 | TBE6-bin-05.genome.CDS.2899 | -